modelKMX_Inulinase (edkerk/pcSecYeastSpecies): Transport (part 83 of 111)
Organism: an organism or community that the file does not name
21474 reactions and 269 genes.
The model file names no subsystems; reactions are grouped by the subsystem or pathway that their identifiers have in BiGG, VMH, KEGG or MetaCyc, so a group may be only a fragment of its pathway.

14932. KLMA 30116 GPI G6 M9 GPImisfoldII (KLMA_30116_ERAD5A)
   H2O[endoplasmic reticulum] + KLMA_30116_GPI_G6_M9_misf_G3 [endoplasmic reticulum] -> 6-O-2-O-alpha-D-mannosyl-(1-2)-{alpha-D-mannosyl-2-O-((2-aminoethyl)phosphoryl)-(1-2)-alpha-D-mannosyl-(1-6)-2-O-((2-aminoethyl)phosphoryl)-alpha-D-mannosyl-(1-4)-alpha-D-glucosaminyl}-O-inositol-P-ceramide C (C26) [endoplasmic reticulum] + KLMA_30116_GPI_G6_M9_misf_G4 [endoplasmic reticulum]

14933. KLMA 30116 GPI G6 M9 cycle accumulation sec acc kar2p complex (KLMA_30116_cycle_accumulation_sec_acc_Kar2p_complex)
   50 H2O[endoplasmic reticulum] + 50 ATP [endoplasmic reticulum] + KLMA_30116_GPI_G6_M9_misf2 [endoplasmic reticulum] -> 50 H+[endoplasmic reticulum] + 50 phosphate [endoplasmic reticulum] + 50 ADP [endoplasmic reticulum] + KLMA_30116_GPI_G6_M9_misfolding_acc [endoplasmic reticulum]

14934. KLMA_40522_OG_M1_M9_ER demanosylation_s_ERAD3A_sec_Mns1p_complex (KLMA_40522_ERAD3A_sec_Mns1p_complex)
   2 H2O[endoplasmic reticulum] + KLMA_40522_OG_M1_M9_misf_G1 [endoplasmic reticulum] -> 2 D-mannose [endoplasmic reticulum] + KLMA_40522_OG_M1_M9_misf_G2 [endoplasmic reticulum]

14935. KLMA_40522_OG_M1_M9_ERNG_FL_NG_Htm1p_Pdi1P complex ER demanosylation (KLMA_40522_ERAD4A_sec_Mnl1p_Pdi1p_complex)
   2 H2O[endoplasmic reticulum] + KLMA_40522_OG_M1_M9_misf_G2 [endoplasmic reticulum] -> 2 D-mannose [endoplasmic reticulum] + KLMA_40522_OG_M1_M9_misf_G3 [endoplasmic reticulum]

14936. KLMA 40522 OG M1 M9 cycle accumulation sec acc kar2p complex (KLMA_40522_cycle_accumulation_sec_acc_Kar2p_complex)
   240 H2O[endoplasmic reticulum] + 240 ATP [endoplasmic reticulum] + KLMA_40522_OG_M1_M9_misf2 [endoplasmic reticulum] -> 240 H+[endoplasmic reticulum] + 240 phosphate [endoplasmic reticulum] + 240 ADP [endoplasmic reticulum] + KLMA_40522_OG_M1_M9_misfolding_acc [endoplasmic reticulum]

14937. KLMA_50194_M9_ER demanosylation_s_ERAD3A_sec_Mns1p_complex (KLMA_50194_ERAD3A_sec_Mns1p_complex)
   H2O[endoplasmic reticulum] + KLMA_50194_M9_misf_G1 [endoplasmic reticulum] -> D-mannose [endoplasmic reticulum] + KLMA_50194_M9_misf_G2 [endoplasmic reticulum]

14938. KLMA_50194_M9_ERNG_FL_NG_Htm1p_Pdi1P complex ER demanosylation (KLMA_50194_ERAD4A_sec_Mnl1p_Pdi1p_complex)
   H2O[endoplasmic reticulum] + KLMA_50194_M9_misf_G2 [endoplasmic reticulum] -> D-mannose [endoplasmic reticulum] + KLMA_50194_M9_misf_G3 [endoplasmic reticulum]

14939. KLMA 50194 M9 cycle accumulation sec acc kar2p complex (KLMA_50194_cycle_accumulation_sec_acc_Kar2p_complex)
   40 H2O[endoplasmic reticulum] + 40 ATP [endoplasmic reticulum] + KLMA_50194_M9_misf2 [endoplasmic reticulum] -> 40 H+[endoplasmic reticulum] + 40 phosphate [endoplasmic reticulum] + 40 ADP [endoplasmic reticulum] + KLMA_50194_M9_misfolding_acc [endoplasmic reticulum]

14940. KLMA 70068 cycle accumulation sec acc kar2p complex (KLMA_70068_cycle_accumulation_sec_acc_Kar2p_complex)
   20 H2O[endoplasmic reticulum] + 20 ATP [endoplasmic reticulum] + KLMA_70068_misf2 [endoplasmic reticulum] -> 20 H+[endoplasmic reticulum] + 20 phosphate [endoplasmic reticulum] + 20 ADP [endoplasmic reticulum] + KLMA_70068_misfolding_acc [endoplasmic reticulum]

14941. Inulinase_OG_M1_M9_ER demanosylation_s_ERAD3A_sec_Mns1p_complex (Inulinase_ERAD3A_sec_Mns1p_complex)
   12 H2O[endoplasmic reticulum] + Inulinase_OG_M1_M9_misf_G1 [endoplasmic reticulum] -> 12 D-mannose [endoplasmic reticulum] + Inulinase_OG_M1_M9_misf_G2 [endoplasmic reticulum]

14942. Inulinase_OG_M1_M9_ERNG_FL_NG_Htm1p_Pdi1P complex ER demanosylation (Inulinase_ERAD4A_sec_Mnl1p_Pdi1p_complex)
   12 H2O[endoplasmic reticulum] + Inulinase_OG_M1_M9_misf_G2 [endoplasmic reticulum] -> 12 D-mannose [endoplasmic reticulum] + Inulinase_OG_M1_M9_misf_G3 [endoplasmic reticulum]

14943. Inulinase OG M1 M9 cycle accumulation sec acc kar2p complex (Inulinase_cycle_accumulation_sec_acc_Kar2p_complex)
   140 H2O[endoplasmic reticulum] + 140 ATP [endoplasmic reticulum] + Inulinase_OG_M1_M9_misf2 [endoplasmic reticulum] -> 140 H+[endoplasmic reticulum] + 140 phosphate [endoplasmic reticulum] + 140 ADP [endoplasmic reticulum] + Inulinase_OG_M1_M9_misfolding_acc [endoplasmic reticulum]

14944. Inulinase Signal peptidase (Inulinase_co_translation_TC_sec_SPC_complex)
   H2O [cytoplasm] + Inulinase_translocate_3 [cytoplasm] -> Inulinase [endoplasmic reticulum] + Inulinase_sp [endoplasmic reticulum]

14945. Inulinase_export sp to cytosol (Inulinase_export_sp_to_c)
   Inulinase_sp [endoplasmic reticulum] -> Inulinase_sp [cytoplasm]

14946. Inulinase_OG_M1_M9_Survaliancecplx formation of misfoled protein_Yos9p_Hrd1p_Hrd3p (Inulinase_ERADL_sec_Sbh1p_Sss1p_Ssh1p_Cdc48p_Ubx2p_Ufd1p_Npl4p_complex)
   8 Ubiquitin for Transfer [cytoplasm] + Inulinase_OG_M1_M9_misf_G5 [endoplasmic reticulum] -> 8 Ubiquitin [cytoplasm] + Inulinase_OG_M1_M9_misf_G6 [cytoplasm]

14947. Inulinase OG M1 M9 ERAD sec Dsk2p Rad23p Png1p Uba1p complex (Inulinase_ERAD7A_sec_Dsk2p_Rad23p_Png1p_Uba1p_complex)
   Inulinase_OG_M1_M9_misf_G6 [cytoplasm] -> 24 N-acetyl-alpha-D-glucosamine 1-phosphate [cytoplasm] + 85 D-mannose [endoplasmic reticulum] + Inulinase_misfolding [cytoplasm]

14948. Inulinase OG M1 M8 GNG G4 GOG G2 mature HDSVI Arf1p Pep12p Swa2p Chc1p Clc1p Apl4p Apl2p Apm1p Aps1p (Inulinase_HDSVI_sec_Arf1p_Pep12p_Swa2p_Chc1p_Clc1p_Apl4p_Apl2p_Apm1p_Aps1p_complex)
   H2O [cytoplasm] + GTP [cytoplasm] + Inulinase_OG_M1_M8_GNG_G4_GOG_G2_mature [Golgi] -> H+ [cytoplasm] + phosphate [cytoplasm] + GDP [cytoplasm] + Inulinase_OG_M1_M8_GNG_G4_GOG_G2_mature [cell envelope]

14949. Inulinase OG M1 M8 GNG G4 GOG G2 mature HDSVII Vps1p Chc1p Clc1p (Inulinase_HDSVII_sec_Vps1p_Chc1p_Clc1p_complex)
   H2O [cytoplasm] + GTP [cytoplasm] + Inulinase_OG_M1_M8_GNG_G4_GOG_G2_mature [cell envelope] -> H+ [cytoplasm] + phosphate [cytoplasm] + GDP [cytoplasm] + Inulinase_folding [extracellular]

14950. NADH:ferricytochrome-b5 oxidoreductase (r_0113_1_fwd)
   NADH [cytoplasm] + 2 ferricytochrome b5 [mitochondrion] -> H+ [mitochondrion] + NAD [mitochondrion] + 2 ferrocytochrome b5 [mitochondrion]
   Genes: KLMA_40343

14951. NADH:ferricytochrome-b5 oxidoreductase (r_0113_1_rvs)
   H+ [mitochondrion] + NAD [mitochondrion] + 2 ferrocytochrome b5 [mitochondrion] -> NADH [cytoplasm] + 2 ferricytochrome b5 [mitochondrion]
   Genes: KLMA_40343

14952. NADH:ferricytochrome-b5 oxidoreductase (r_0113_2_fwd)
   NADH [cytoplasm] + 2 ferricytochrome b5 [mitochondrion] -> H+ [mitochondrion] + NAD [mitochondrion] + 2 ferrocytochrome b5 [mitochondrion]
   Genes: KLMA_20468

14953. NADH:ferricytochrome-b5 oxidoreductase (r_0113_2_rvs)
   H+ [mitochondrion] + NAD [mitochondrion] + 2 ferrocytochrome b5 [mitochondrion] -> NADH [cytoplasm] + 2 ferricytochrome b5 [mitochondrion]
   Genes: KLMA_20468

14954. NADH:ferricytochrome-b5 oxidoreductase (r_0113_3_fwd)
   NADH [cytoplasm] + 2 ferricytochrome b5 [mitochondrion] -> H+ [mitochondrion] + NAD [mitochondrion] + 2 ferrocytochrome b5 [mitochondrion]
   Genes: KLMA_70262

14955. NADH:ferricytochrome-b5 oxidoreductase (r_0113_3_rvs)
   H+ [mitochondrion] + NAD [mitochondrion] + 2 ferrocytochrome b5 [mitochondrion] -> NADH [cytoplasm] + 2 ferricytochrome b5 [mitochondrion]
   Genes: KLMA_70262

14956. 4 ferrocytochrome c[m]+6 H+[m]+oxygen[m]=>4 ferricytochrome c[m]+6 H+[c]+2 H2O[m] (r_0175_1)
   6 H+ [mitochondrion] + 4 ferrocytochrome c [mitochondrion] + oxygen [mitochondrion] -> 6 H+ [cytoplasm] + 2 H2O [mitochondrion] + 4 ferricytochrome c [mitochondrion]
   Genes: KLMA_20798

14957. 2 ferricytochrome c[m]+1.5 H+[m]+ubiquinol-6[m]=>2 ferrocytochrome c[m]+1.5 H+[c]+ubiquinone-6[m] (r_0176_1)
   1.5 H+ [mitochondrion] + ubiquinol-6 [mitochondrion] + 2 ferricytochrome c [mitochondrion] -> 1.5 H+ [cytoplasm] + ubiquinone-6 [mitochondrion] + 2 ferrocytochrome c [mitochondrion]
   Genes: KLMA_90003

14958. 4 ferrocytochrome c[m]+6 H+[m]+oxygen[m]=>4 ferricytochrome c[m]+6 H+[c]+2 H2O[m] (r_0175_10)
   6 H+ [mitochondrion] + 4 ferrocytochrome c [mitochondrion] + oxygen [mitochondrion] -> 6 H+ [cytoplasm] + 2 H2O [mitochondrion] + 4 ferricytochrome c [mitochondrion]
   Genes: KLMA_90009

14959. 2 ferricytochrome c[m]+1.5 H+[m]+ubiquinol-6[m]=>2 ferrocytochrome c[m]+1.5 H+[c]+ubiquinone-6[m] (r_0176_2)
   1.5 H+ [mitochondrion] + ubiquinol-6 [mitochondrion] + 2 ferricytochrome c [mitochondrion] -> 1.5 H+ [cytoplasm] + ubiquinone-6 [mitochondrion] + 2 ferrocytochrome c [mitochondrion]
   Genes: KLMA_30267

14960. 4 ferrocytochrome c[m]+6 H+[m]+oxygen[m]=>4 ferricytochrome c[m]+6 H+[c]+2 H2O[m] (r_0175_11)
   6 H+ [mitochondrion] + 4 ferrocytochrome c [mitochondrion] + oxygen [mitochondrion] -> 6 H+ [cytoplasm] + 2 H2O [mitochondrion] + 4 ferricytochrome c [mitochondrion]
   Genes: KLMA_70307

14961. 4 ferrocytochrome c[m]+6 H+[m]+oxygen[m]=>4 ferricytochrome c[m]+6 H+[c]+2 H2O[m] (r_0175_2)
   6 H+ [mitochondrion] + 4 ferrocytochrome c [mitochondrion] + oxygen [mitochondrion] -> 6 H+ [cytoplasm] + 2 H2O [mitochondrion] + 4 ferricytochrome c [mitochondrion]
   Genes: KLMA_90002

14962. 4 ferrocytochrome c[m]+6 H+[m]+oxygen[m]=>4 ferricytochrome c[m]+6 H+[c]+2 H2O[m] (r_0175_3)
   6 H+ [mitochondrion] + 4 ferrocytochrome c [mitochondrion] + oxygen [mitochondrion] -> 6 H+ [cytoplasm] + 2 H2O [mitochondrion] + 4 ferricytochrome c [mitochondrion]
   Genes: KLMA_90011

14963. 4 ferrocytochrome c[m]+6 H+[m]+oxygen[m]=>4 ferricytochrome c[m]+6 H+[c]+2 H2O[m] (r_0175_4)
   6 H+ [mitochondrion] + 4 ferrocytochrome c [mitochondrion] + oxygen [mitochondrion] -> 6 H+ [cytoplasm] + 2 H2O [mitochondrion] + 4 ferricytochrome c [mitochondrion]
   Genes: KLMA_80159

14964. 4 ferrocytochrome c[m]+6 H+[m]+oxygen[m]=>4 ferricytochrome c[m]+6 H+[c]+2 H2O[m] (r_0175_5)
   6 H+ [mitochondrion] + 4 ferrocytochrome c [mitochondrion] + oxygen [mitochondrion] -> 6 H+ [cytoplasm] + 2 H2O [mitochondrion] + 4 ferricytochrome c [mitochondrion]
   Genes: KLMA_80322

14965. 4 ferrocytochrome c[m]+6 H+[m]+oxygen[m]=>4 ferricytochrome c[m]+6 H+[c]+2 H2O[m] (r_0175_6)
   6 H+ [mitochondrion] + 4 ferrocytochrome c [mitochondrion] + oxygen [mitochondrion] -> 6 H+ [cytoplasm] + 2 H2O [mitochondrion] + 4 ferricytochrome c [mitochondrion]
   Genes: KLMA_40468

14966. 4 ferrocytochrome c[m]+6 H+[m]+oxygen[m]=>4 ferricytochrome c[m]+6 H+[c]+2 H2O[m] (r_0175_7)
   6 H+ [mitochondrion] + 4 ferrocytochrome c [mitochondrion] + oxygen [mitochondrion] -> 6 H+ [cytoplasm] + 2 H2O [mitochondrion] + 4 ferricytochrome c [mitochondrion]
   Genes: KLMA_40467

14967. 4 ferrocytochrome c[m]+6 H+[m]+oxygen[m]=>4 ferricytochrome c[m]+6 H+[c]+2 H2O[m] (r_0175_8)
   6 H+ [mitochondrion] + 4 ferrocytochrome c [mitochondrion] + oxygen [mitochondrion] -> 6 H+ [cytoplasm] + 2 H2O [mitochondrion] + 4 ferricytochrome c [mitochondrion]
   Genes: KLMA_40511

14968. 4 ferrocytochrome c[m]+6 H+[m]+oxygen[m]=>4 ferricytochrome c[m]+6 H+[c]+2 H2O[m] (r_0175_9)
   6 H+ [mitochondrion] + 4 ferrocytochrome c [mitochondrion] + oxygen [mitochondrion] -> 6 H+ [cytoplasm] + 2 H2O [mitochondrion] + 4 ferricytochrome c [mitochondrion]
   Genes: KLMA_60198

14969. Acetyl-CoA:carbon-dioxide ligase (ADP-forming) (r_0203_fwd)
   acetyl-CoA [cytoplasm] + carboxybiotin-carboxyl-carrier protein [mitochondrion] -> malonyl-CoA [mitochondrion] + holo-[carboxylase] [mitochondrion]
   Genes: KLMA_60469

14970. Acetyl-CoA:carbon-dioxide ligase (ADP-forming) (r_0203_rvs)
   malonyl-CoA [mitochondrion] + holo-[carboxylase] [mitochondrion] -> acetyl-CoA [cytoplasm] + carboxybiotin-carboxyl-carrier protein [mitochondrion]
   Genes: KLMA_60469

14971. acetyl-CoA:3-methyl-2-oxobutanoate C-acetyltransferase (thioester-hydrolysing, carboxymethyl-forming); (r_0698_1)
   acetyl-CoA [cytoplasm] + H2O [cytoplasm] + 3-methyl-2-oxobutanoate [cytoplasm] -> CoA [cytoplasm] + 2-isopropylmalate [cytoplasm] + H+ [extracellular]
   Genes: KLMA_50402

14972. diffusion: 2-isopropylmalate [m]<=>[c] (r_1524_rvs)
   2-isopropylmalate [cytoplasm] -> 2-isopropylmalate [mitochondrion]
   Genes: KLMA_60040

14973. diffusion: 2-isopropylmalate [m]<=>[c] (r_1524_fwd)
   2-isopropylmalate [mitochondrion] -> 2-isopropylmalate [cytoplasm]
   Genes: KLMA_60040

14974. diffusion: 2-isopropylmalate[c]<=>[e] (r_1526)
   2-isopropylmalate [cytoplasm] <-> 2-isopropylmalate [extracellular]

14975. diffusion: 2-isopropylmalate [m]=>[c] (r_1525)
   2-isopropylmalate [mitochondrion] -> 2-isopropylmalate [cytoplasm]
   Genes: KLMA_30208

14976. acetyl-CoA:3-methyl-2-oxobutanoate C-acetyltransferase (thioester-hydrolysing, carboxymethyl-forming); (r_0698_2)
   acetyl-CoA [cytoplasm] + H2O [cytoplasm] + 3-methyl-2-oxobutanoate [cytoplasm] -> CoA [cytoplasm] + 2-isopropylmalate [cytoplasm] + H+ [extracellular]
   Genes: KLMA_60226

14977. active diffusion: 4-aminobenzoate [c]=>[e] (r_1219)
   ATP [cytoplasm] + H2O [cytoplasm] + 4-aminobenzoate [cytoplasm] -> H+ [cytoplasm] + ADP [cytoplasm] + phosphate [cytoplasm] + 4-aminobenzoate [extracellular]

14978. diffusion: 4-aminobenzoate [e]<=>[c] (r_1544_1_rvs)
   4-aminobenzoate [extracellular] -> 4-aminobenzoate [cytoplasm]
   Genes: KLMA_20691

14979. diffusion: 4-aminobenzoate [e]<=>[c] (r_1544_1_fwd)
   4-aminobenzoate [cytoplasm] -> 4-aminobenzoate [extracellular]
   Genes: KLMA_20691

14980. diffusion: 4-aminobenzoate [e]<=>[c] (r_1544_2_rvs)
   4-aminobenzoate [extracellular] -> 4-aminobenzoate [cytoplasm]
   Genes: KLMA_60040

14981. diffusion: 4-aminobenzoate [e]<=>[c] (r_1544_2_fwd)
   4-aminobenzoate [cytoplasm] -> 4-aminobenzoate [extracellular]
   Genes: KLMA_60040

14982. diffusion: 4-aminobenzoate [e]<=>[c] (r_1544_3_rvs)
   4-aminobenzoate [extracellular] -> 4-aminobenzoate [cytoplasm]
   Genes: KLMA_20459

14983. diffusion: 4-aminobenzoate [e]<=>[c] (r_1544_3_fwd)
   4-aminobenzoate [cytoplasm] -> 4-aminobenzoate [extracellular]
   Genes: KLMA_20459

14984. diffusion: 4-aminobenzoate [e]<=>[c] (r_1544_4_rvs)
   4-aminobenzoate [extracellular] -> 4-aminobenzoate [cytoplasm]
   Genes: KLMA_80367

14985. diffusion: 4-aminobenzoate [e]<=>[c] (r_1544_4_fwd)
   4-aminobenzoate [cytoplasm] -> 4-aminobenzoate [extracellular]
   Genes: KLMA_80367

14986. diffusion: 4-aminobenzoate [e]<=>[c] (r_1544_5_rvs)
   4-aminobenzoate [extracellular] -> 4-aminobenzoate [cytoplasm]
   Genes: KLMA_50592

14987. diffusion: 4-aminobenzoate [e]<=>[c] (r_1544_5_fwd)
   4-aminobenzoate [cytoplasm] -> 4-aminobenzoate [extracellular]
   Genes: KLMA_50592

14988. diffusion: 4-aminobenzoate [e]<=>[c] (r_1544_6_rvs)
   4-aminobenzoate [extracellular] -> 4-aminobenzoate [cytoplasm]
   Genes: KLMA_10712

14989. diffusion: 4-aminobenzoate [e]<=>[c] (r_1544_6_fwd)
   4-aminobenzoate [cytoplasm] -> 4-aminobenzoate [extracellular]
   Genes: KLMA_10712

14990. diffusion: 4-aminobenzoate [e]<=>[c] (r_1544_7_rvs)
   4-aminobenzoate [extracellular] -> 4-aminobenzoate [cytoplasm]
   Genes: KLMA_50274

14991. diffusion: 4-aminobenzoate [e]<=>[c] (r_1544_7_fwd)
   4-aminobenzoate [cytoplasm] -> 4-aminobenzoate [extracellular]
   Genes: KLMA_50274

14992. active diffusion: adenosine [c]=>[e] (r_1220_1)
   ATP [cytoplasm] + H2O [cytoplasm] + adenosine [cytoplasm] -> H+ [cytoplasm] + ADP [cytoplasm] + phosphate [cytoplasm] + adenosine [extracellular]
   Genes: KLMA_20471

14993. active diffusion: adenosine [e]=>[c] (r_1221_1)
   ATP [cytoplasm] + H2O [cytoplasm] + adenosine [extracellular] -> H+ [cytoplasm] + ADP [cytoplasm] + phosphate [cytoplasm] + adenosine [cytoplasm]
   Genes: KLMA_10655

14994. active diffusion: adenosine [c]=>[e] (r_1220_2)
   ATP [cytoplasm] + H2O [cytoplasm] + adenosine [cytoplasm] -> H+ [cytoplasm] + ADP [cytoplasm] + phosphate [cytoplasm] + adenosine [extracellular]
   Genes: KLMA_10655

14995. active diffusion: adenosine [e]=>[c] (r_1221_2)
   ATP [cytoplasm] + H2O [cytoplasm] + adenosine [extracellular] -> H+ [cytoplasm] + ADP [cytoplasm] + phosphate [cytoplasm] + adenosine [cytoplasm]
   Genes: KLMA_40244

14996. active diffusion: adenosine [c]=>[e] (r_1220_3)
   ATP [cytoplasm] + H2O [cytoplasm] + adenosine [cytoplasm] -> H+ [cytoplasm] + ADP [cytoplasm] + phosphate [cytoplasm] + adenosine [extracellular]
   Genes: KLMA_40244

14997. active diffusion: adenosine [e]=>[c] (r_1221_3)
   ATP [cytoplasm] + H2O [cytoplasm] + adenosine [extracellular] -> H+ [cytoplasm] + ADP [cytoplasm] + phosphate [cytoplasm] + adenosine [cytoplasm]
   Genes: KLMA_40245

14998. active diffusion: adenosine [c]=>[e] (r_1220_4)
   ATP [cytoplasm] + H2O [cytoplasm] + adenosine [cytoplasm] -> H+ [cytoplasm] + ADP [cytoplasm] + phosphate [cytoplasm] + adenosine [extracellular]
   Genes: KLMA_40245

14999. active diffusion: adenosine [e]=>[c] (r_1221_4)
   ATP [cytoplasm] + H2O [cytoplasm] + adenosine [extracellular] -> H+ [cytoplasm] + ADP [cytoplasm] + phosphate [cytoplasm] + adenosine [cytoplasm]
   Genes: KLMA_10653

15000. active diffusion: adenosine [c]=>[e] (r_1220_5)
   ATP [cytoplasm] + H2O [cytoplasm] + adenosine [cytoplasm] -> H+ [cytoplasm] + ADP [cytoplasm] + phosphate [cytoplasm] + adenosine [extracellular]
   Genes: KLMA_10653

15001. antiport: adenosine vs H+ [c]<=>[e] (r_1415_10_rvs)
   H+ [cytoplasm] + adenosine [extracellular] -> adenosine [cytoplasm] + H+ [extracellular]
   Genes: KLMA_30001

15002. antiport: adenosine vs H+ [c]<=>[e] (r_1415_10_fwd)
   adenosine [cytoplasm] + H+ [extracellular] -> H+ [cytoplasm] + adenosine [extracellular]
   Genes: KLMA_30001

15003. antiport: adenosine vs H+ [c]<=>[e] (r_1415_11_rvs)
   H+ [cytoplasm] + adenosine [extracellular] -> adenosine [cytoplasm] + H+ [extracellular]
   Genes: KLMA_50001

15004. antiport: adenosine vs H+ [c]<=>[e] (r_1415_11_fwd)
   adenosine [cytoplasm] + H+ [extracellular] -> H+ [cytoplasm] + adenosine [extracellular]
   Genes: KLMA_50001

15005. antiport: adenosine vs H+ [c]<=>[e] (r_1415_12_rvs)
   H+ [cytoplasm] + adenosine [extracellular] -> adenosine [cytoplasm] + H+ [extracellular]
   Genes: KLMA_50327

15006. antiport: adenosine vs H+ [c]<=>[e] (r_1415_12_fwd)
   adenosine [cytoplasm] + H+ [extracellular] -> H+ [cytoplasm] + adenosine [extracellular]
   Genes: KLMA_50327

15007. antiport: adenosine vs H+ [c]<=>[e] (r_1415_13_rvs)
   H+ [cytoplasm] + adenosine [extracellular] -> adenosine [cytoplasm] + H+ [extracellular]
   Genes: KLMA_60558

15008. antiport: adenosine vs H+ [c]<=>[e] (r_1415_13_fwd)
   adenosine [cytoplasm] + H+ [extracellular] -> H+ [cytoplasm] + adenosine [extracellular]
   Genes: KLMA_60558

15009. antiport: adenosine vs H+ [c]<=>[e] (r_1415_14_rvs)
   H+ [cytoplasm] + adenosine [extracellular] -> adenosine [cytoplasm] + H+ [extracellular]
   Genes: KLMA_70001

15010. antiport: adenosine vs H+ [c]<=>[e] (r_1415_14_fwd)
   adenosine [cytoplasm] + H+ [extracellular] -> H+ [cytoplasm] + adenosine [extracellular]
   Genes: KLMA_70001

15011. antiport: adenosine vs H+ [c]<=>[e] (r_1415_15_rvs)
   H+ [cytoplasm] + adenosine [extracellular] -> adenosine [cytoplasm] + H+ [extracellular]
   Genes: KLMA_50233

15012. antiport: adenosine vs H+ [c]<=>[e] (r_1415_15_fwd)
   adenosine [cytoplasm] + H+ [extracellular] -> H+ [cytoplasm] + adenosine [extracellular]
   Genes: KLMA_50233

15013. antiport: adenosine vs H+ [c]<=>[e] (r_1415_16_rvs)
   H+ [cytoplasm] + adenosine [extracellular] -> adenosine [cytoplasm] + H+ [extracellular]
   Genes: KLMA_30276

15014. antiport: adenosine vs H+ [c]<=>[e] (r_1415_16_fwd)
   adenosine [cytoplasm] + H+ [extracellular] -> H+ [cytoplasm] + adenosine [extracellular]
   Genes: KLMA_30276

15015. antiport: adenosine vs H+ [c]<=>[e] (r_1415_17_rvs)
   H+ [cytoplasm] + adenosine [extracellular] -> adenosine [cytoplasm] + H+ [extracellular]
   Genes: KLMA_40096

15016. antiport: adenosine vs H+ [c]<=>[e] (r_1415_17_fwd)
   adenosine [cytoplasm] + H+ [extracellular] -> H+ [cytoplasm] + adenosine [extracellular]
   Genes: KLMA_40096

15017. antiport: adenosine vs H+ [c]<=>[e] (r_1415_18_rvs)
   H+ [cytoplasm] + adenosine [extracellular] -> adenosine [cytoplasm] + H+ [extracellular]
   Genes: KLMA_20544

15018. antiport: adenosine vs H+ [c]<=>[e] (r_1415_18_fwd)
   adenosine [cytoplasm] + H+ [extracellular] -> H+ [cytoplasm] + adenosine [extracellular]
   Genes: KLMA_20544

15019. antiport: adenosine vs H+ [c]<=>[e] (r_1415_19_rvs)
   H+ [cytoplasm] + adenosine [extracellular] -> adenosine [cytoplasm] + H+ [extracellular]
   Genes: KLMA_20151

15020. antiport: adenosine vs H+ [c]<=>[e] (r_1415_19_fwd)
   adenosine [cytoplasm] + H+ [extracellular] -> H+ [cytoplasm] + adenosine [extracellular]
   Genes: KLMA_20151

15021. antiport: adenosine vs H+ [c]<=>[e] (r_1415_1_rvs)
   H+ [cytoplasm] + adenosine [extracellular] -> adenosine [cytoplasm] + H+ [extracellular]
   Genes: KLMA_80174

15022. antiport: adenosine vs H+ [c]<=>[e] (r_1415_1_fwd)
   adenosine [cytoplasm] + H+ [extracellular] -> H+ [cytoplasm] + adenosine [extracellular]
   Genes: KLMA_80174

15023. antiport: adenosine vs H+ [c]<=>[e] (r_1415_20_rvs)
   H+ [cytoplasm] + adenosine [extracellular] -> adenosine [cytoplasm] + H+ [extracellular]
   Genes: KLMA_40084

15024. antiport: adenosine vs H+ [c]<=>[e] (r_1415_20_fwd)
   adenosine [cytoplasm] + H+ [extracellular] -> H+ [cytoplasm] + adenosine [extracellular]
   Genes: KLMA_40084

15025. antiport: adenosine vs H+ [c]<=>[e] (r_1415_21_rvs)
   H+ [cytoplasm] + adenosine [extracellular] -> adenosine [cytoplasm] + H+ [extracellular]
   Genes: KLMA_50139

15026. antiport: adenosine vs H+ [c]<=>[e] (r_1415_21_fwd)
   adenosine [cytoplasm] + H+ [extracellular] -> H+ [cytoplasm] + adenosine [extracellular]
   Genes: KLMA_50139

15027. antiport: adenosine vs H+ [c]<=>[e] (r_1415_2_rvs)
   H+ [cytoplasm] + adenosine [extracellular] -> adenosine [cytoplasm] + H+ [extracellular]
   Genes: KLMA_10519

15028. antiport: adenosine vs H+ [c]<=>[e] (r_1415_2_fwd)
   adenosine [cytoplasm] + H+ [extracellular] -> H+ [cytoplasm] + adenosine [extracellular]
   Genes: KLMA_10519

15029. antiport: adenosine vs H+ [c]<=>[e] (r_1415_3_rvs)
   H+ [cytoplasm] + adenosine [extracellular] -> adenosine [cytoplasm] + H+ [extracellular]
   Genes: KLMA_10008

15030. antiport: adenosine vs H+ [c]<=>[e] (r_1415_3_fwd)
   adenosine [cytoplasm] + H+ [extracellular] -> H+ [cytoplasm] + adenosine [extracellular]
   Genes: KLMA_10008

15031. antiport: adenosine vs H+ [c]<=>[e] (r_1415_4_rvs)
   H+ [cytoplasm] + adenosine [extracellular] -> adenosine [cytoplasm] + H+ [extracellular]
   Genes: KLMA_10010

15032. antiport: adenosine vs H+ [c]<=>[e] (r_1415_4_fwd)
   adenosine [cytoplasm] + H+ [extracellular] -> H+ [cytoplasm] + adenosine [extracellular]
   Genes: KLMA_10010

15033. antiport: adenosine vs H+ [c]<=>[e] (r_1415_5_rvs)
   H+ [cytoplasm] + adenosine [extracellular] -> adenosine [cytoplasm] + H+ [extracellular]
   Genes: KLMA_40087

15034. antiport: adenosine vs H+ [c]<=>[e] (r_1415_5_fwd)
   adenosine [cytoplasm] + H+ [extracellular] -> H+ [cytoplasm] + adenosine [extracellular]
   Genes: KLMA_40087

15035. antiport: adenosine vs H+ [c]<=>[e] (r_1415_6_rvs)
   H+ [cytoplasm] + adenosine [extracellular] -> adenosine [cytoplasm] + H+ [extracellular]
   Genes: KLMA_10789

15036. antiport: adenosine vs H+ [c]<=>[e] (r_1415_6_fwd)
   adenosine [cytoplasm] + H+ [extracellular] -> H+ [cytoplasm] + adenosine [extracellular]
   Genes: KLMA_10789

15037. antiport: adenosine vs H+ [c]<=>[e] (r_1415_7_rvs)
   H+ [cytoplasm] + adenosine [extracellular] -> adenosine [cytoplasm] + H+ [extracellular]
   Genes: KLMA_40627

15038. antiport: adenosine vs H+ [c]<=>[e] (r_1415_7_fwd)
   adenosine [cytoplasm] + H+ [extracellular] -> H+ [cytoplasm] + adenosine [extracellular]
   Genes: KLMA_40627

15039. antiport: adenosine vs H+ [c]<=>[e] (r_1415_8_rvs)
   H+ [cytoplasm] + adenosine [extracellular] -> adenosine [cytoplasm] + H+ [extracellular]
   Genes: KLMA_80071

15040. antiport: adenosine vs H+ [c]<=>[e] (r_1415_8_fwd)
   adenosine [cytoplasm] + H+ [extracellular] -> H+ [cytoplasm] + adenosine [extracellular]
   Genes: KLMA_80071

15041. antiport: adenosine vs H+ [c]<=>[e] (r_1415_9_rvs)
   H+ [cytoplasm] + adenosine [extracellular] -> adenosine [cytoplasm] + H+ [extracellular]
   Genes: KLMA_10009

15042. antiport: adenosine vs H+ [c]<=>[e] (r_1415_9_fwd)
   adenosine [cytoplasm] + H+ [extracellular] -> H+ [cytoplasm] + adenosine [extracellular]
   Genes: KLMA_10009

15043. diffusion: adenosine [e]<=>[c] (r_1556_fwd)
   adenosine [extracellular] -> adenosine [cytoplasm]
   Genes: KLMA_30234

15044. diffusion: adenosine [e]<=>[c] (r_1556_rvs)
   adenosine [cytoplasm] -> adenosine [extracellular]
   Genes: KLMA_30234

15045. active diffusion: butanoic acid [c]=>[e] (r_1222_1)
   ATP [cytoplasm] + H2O [cytoplasm] + butanoic acid [cytoplasm] -> H+ [cytoplasm] + ADP [cytoplasm] + phosphate [cytoplasm] + butanoic acid [extracellular]
   Genes: KLMA_20644

15046. diffusion: butanoic acid [e]<=>[c] (r_1573_1_rvs)
   butanoic acid [extracellular] -> butanoic acid [cytoplasm]
   Genes: KLMA_20691

15047. active diffusion: butanoic acid [c]=>[e] (r_1222_2)
   ATP [cytoplasm] + H2O [cytoplasm] + butanoic acid [cytoplasm] -> H+ [cytoplasm] + ADP [cytoplasm] + phosphate [cytoplasm] + butanoic acid [extracellular]
   Genes: KLMA_50118

15048. diffusion: butanoic acid [e]<=>[c] (r_1573_2_rvs)
   butanoic acid [extracellular] -> butanoic acid [cytoplasm]
   Genes: KLMA_20459

15049. active diffusion: butanoic acid [c]=>[e] (r_1222_3)
   ATP [cytoplasm] + H2O [cytoplasm] + butanoic acid [cytoplasm] -> H+ [cytoplasm] + ADP [cytoplasm] + phosphate [cytoplasm] + butanoic acid [extracellular]
   Genes: KLMA_70191

15050. diffusion: butanoic acid [e]<=>[c] (r_1573_3_rvs)
   butanoic acid [extracellular] -> butanoic acid [cytoplasm]
   Genes: KLMA_80367

15051. active diffusion: butanoic acid [c]=>[e] (r_1222_4)
   ATP [cytoplasm] + H2O [cytoplasm] + butanoic acid [cytoplasm] -> H+ [cytoplasm] + ADP [cytoplasm] + phosphate [cytoplasm] + butanoic acid [extracellular]
   Genes: KLMA_10710

15052. diffusion: butanoic acid [e]<=>[c] (r_1573_4_rvs)
   butanoic acid [extracellular] -> butanoic acid [cytoplasm]
   Genes: KLMA_50592

15053. active diffusion: butanoic acid [c]=>[e] (r_1222_5)
   ATP [cytoplasm] + H2O [cytoplasm] + butanoic acid [cytoplasm] -> H+ [cytoplasm] + ADP [cytoplasm] + phosphate [cytoplasm] + butanoic acid [extracellular]
   Genes: KLMA_50290

15054. diffusion: butanoic acid [e]<=>[c] (r_1573_5_rvs)
   butanoic acid [extracellular] -> butanoic acid [cytoplasm]
   Genes: KLMA_10712

15055. diffusion: butanoic acid [e]<=>[c] (r_1573_1_fwd)
   butanoic acid [cytoplasm] -> butanoic acid [extracellular]
   Genes: KLMA_20691

15056. diffusion: butanoic acid [e]<=>[c] (r_1573_6_rvs)
   butanoic acid [extracellular] -> butanoic acid [cytoplasm]
   Genes: KLMA_50274

15057. diffusion: butanoic acid [e]<=>[c] (r_1573_2_fwd)
   butanoic acid [cytoplasm] -> butanoic acid [extracellular]
   Genes: KLMA_20459

15058. diffusion: butanoic acid [e]<=>[c] (r_1573_3_fwd)
   butanoic acid [cytoplasm] -> butanoic acid [extracellular]
   Genes: KLMA_80367

15059. diffusion: butanoic acid [e]<=>[c] (r_1573_4_fwd)
   butanoic acid [cytoplasm] -> butanoic acid [extracellular]
   Genes: KLMA_50592

15060. diffusion: butanoic acid [e]<=>[c] (r_1573_5_fwd)
   butanoic acid [cytoplasm] -> butanoic acid [extracellular]
   Genes: KLMA_10712

15061. diffusion: butanoic acid [e]<=>[c] (r_1573_6_fwd)
   butanoic acid [cytoplasm] -> butanoic acid [extracellular]
   Genes: KLMA_50274

15062. active diffusion: D-glucitol [c]=>[e] (r_1223_1)
   ATP [cytoplasm] + H2O [cytoplasm] + D-glucitol [cytoplasm] -> H+ [cytoplasm] + ADP [cytoplasm] + phosphate [cytoplasm] + D-glucitol [extracellular]
   Genes: KLMA_80322

15063. active diffusion: D-glucitol [e]=>[c] (r_1224_1)
   ATP [cytoplasm] + H2O [cytoplasm] + D-glucitol [extracellular] -> H+ [cytoplasm] + ADP [cytoplasm] + phosphate [cytoplasm] + D-glucitol [cytoplasm]
   Genes: KLMA_10655

15064. active diffusion: D-glucitol [c]=>[e] (r_1223_10)
   ATP [cytoplasm] + H2O [cytoplasm] + D-glucitol [cytoplasm] -> H+ [cytoplasm] + ADP [cytoplasm] + phosphate [cytoplasm] + D-glucitol [extracellular]
   Genes: KLMA_20424

15065. active diffusion: D-glucitol [e]=>[c] (r_1224_2)
   ATP [cytoplasm] + H2O [cytoplasm] + D-glucitol [extracellular] -> H+ [cytoplasm] + ADP [cytoplasm] + phosphate [cytoplasm] + D-glucitol [cytoplasm]
   Genes: KLMA_40244

15066. active diffusion: D-glucitol [c]=>[e] (r_1223_11)
   ATP [cytoplasm] + H2O [cytoplasm] + D-glucitol [cytoplasm] -> H+ [cytoplasm] + ADP [cytoplasm] + phosphate [cytoplasm] + D-glucitol [extracellular]
   Genes: KLMA_10811

15067. active diffusion: D-glucitol [e]=>[c] (r_1224_3)
   ATP [cytoplasm] + H2O [cytoplasm] + D-glucitol [extracellular] -> H+ [cytoplasm] + ADP [cytoplasm] + phosphate [cytoplasm] + D-glucitol [cytoplasm]
   Genes: KLMA_40245

15068. active diffusion: D-glucitol [c]=>[e] (r_1223_12)
   ATP [cytoplasm] + H2O [cytoplasm] + D-glucitol [cytoplasm] -> H+ [cytoplasm] + ADP [cytoplasm] + phosphate [cytoplasm] + D-glucitol [extracellular]
   Genes: KLMA_20093

15069. active diffusion: D-glucitol [e]=>[c] (r_1224_4)
   ATP [cytoplasm] + H2O [cytoplasm] + D-glucitol [extracellular] -> H+ [cytoplasm] + ADP [cytoplasm] + phosphate [cytoplasm] + D-glucitol [cytoplasm]
   Genes: KLMA_10653

15070. active diffusion: D-glucitol [c]=>[e] (r_1223_13)
   ATP [cytoplasm] + H2O [cytoplasm] + D-glucitol [cytoplasm] -> H+ [cytoplasm] + ADP [cytoplasm] + phosphate [cytoplasm] + D-glucitol [extracellular]
   Genes: KLMA_50087

15071. symport: D-glucitol, H+ [e]<=>[c] (r_1336_10_fwd)
   H+ [extracellular] + D-glucitol [extracellular] -> H+ [cytoplasm] + D-glucitol [cytoplasm]
   Genes: KLMA_50362

15072. active diffusion: D-glucitol [c]=>[e] (r_1223_14)
   ATP [cytoplasm] + H2O [cytoplasm] + D-glucitol [cytoplasm] -> H+ [cytoplasm] + ADP [cytoplasm] + phosphate [cytoplasm] + D-glucitol [extracellular]
   Genes: KLMA_10353

15073. symport: D-glucitol, H+ [e]<=>[c] (r_1336_11_fwd)
   H+ [extracellular] + D-glucitol [extracellular] -> H+ [cytoplasm] + D-glucitol [cytoplasm]
   Genes: KLMA_20402

15074. active diffusion: D-glucitol [c]=>[e] (r_1223_15)
   ATP [cytoplasm] + H2O [cytoplasm] + D-glucitol [cytoplasm] -> H+ [cytoplasm] + ADP [cytoplasm] + phosphate [cytoplasm] + D-glucitol [extracellular]
   Genes: KLMA_60294

15075. symport: D-glucitol, H+ [e]<=>[c] (r_1336_12_fwd)
   H+ [extracellular] + D-glucitol [extracellular] -> H+ [cytoplasm] + D-glucitol [cytoplasm]
   Genes: KLMA_20580

15076. active diffusion: D-glucitol [c]=>[e] (r_1223_16)
   ATP [cytoplasm] + H2O [cytoplasm] + D-glucitol [cytoplasm] -> H+ [cytoplasm] + ADP [cytoplasm] + phosphate [cytoplasm] + D-glucitol [extracellular]
   Genes: KLMA_50195

15077. symport: D-glucitol, H+ [e]<=>[c] (r_1336_13_fwd)
   H+ [extracellular] + D-glucitol [extracellular] -> H+ [cytoplasm] + D-glucitol [cytoplasm]
   Genes: KLMA_70050

15078. active diffusion: D-glucitol [c]=>[e] (r_1223_17)
   ATP [cytoplasm] + H2O [cytoplasm] + D-glucitol [cytoplasm] -> H+ [cytoplasm] + ADP [cytoplasm] + phosphate [cytoplasm] + D-glucitol [extracellular]
   Genes: KLMA_20731

15079. symport: D-glucitol, H+ [e]<=>[c] (r_1336_14_fwd)
   H+ [extracellular] + D-glucitol [extracellular] -> H+ [cytoplasm] + D-glucitol [cytoplasm]
   Genes: KLMA_20830

15080. active diffusion: D-glucitol [c]=>[e] (r_1223_18)
   ATP [cytoplasm] + H2O [cytoplasm] + D-glucitol [cytoplasm] -> H+ [cytoplasm] + ADP [cytoplasm] + phosphate [cytoplasm] + D-glucitol [extracellular]
   Genes: KLMA_70202

15081. symport: D-glucitol, H+ [e]<=>[c] (r_1336_15_fwd)
   H+ [extracellular] + D-glucitol [extracellular] -> H+ [cytoplasm] + D-glucitol [cytoplasm]
   Genes: KLMA_30010

15082. active diffusion: D-glucitol [c]=>[e] (r_1223_19)
   ATP [cytoplasm] + H2O [cytoplasm] + D-glucitol [cytoplasm] -> H+ [cytoplasm] + ADP [cytoplasm] + phosphate [cytoplasm] + D-glucitol [extracellular]
   Genes: KLMA_40309

15083. symport: D-glucitol, H+ [e]<=>[c] (r_1336_16_fwd)
   H+ [extracellular] + D-glucitol [extracellular] -> H+ [cytoplasm] + D-glucitol [cytoplasm]
   Genes: KLMA_30728

15084. active diffusion: D-glucitol [c]=>[e] (r_1223_2)
   ATP [cytoplasm] + H2O [cytoplasm] + D-glucitol [cytoplasm] -> H+ [cytoplasm] + ADP [cytoplasm] + phosphate [cytoplasm] + D-glucitol [extracellular]
   Genes: KLMA_30456

15085. symport: D-glucitol, H+ [e]<=>[c] (r_1336_17_fwd)
   H+ [extracellular] + D-glucitol [extracellular] -> H+ [cytoplasm] + D-glucitol [cytoplasm]
   Genes: KLMA_80005

15086. active diffusion: D-glucitol [c]=>[e] (r_1223_20)
   ATP [cytoplasm] + H2O [cytoplasm] + D-glucitol [cytoplasm] -> H+ [cytoplasm] + ADP [cytoplasm] + phosphate [cytoplasm] + D-glucitol [extracellular]
   Genes: KLMA_40459

15087. symport: D-glucitol, H+ [e]<=>[c] (r_1336_18_fwd)
   H+ [extracellular] + D-glucitol [extracellular] -> H+ [cytoplasm] + D-glucitol [cytoplasm]
   Genes: KLMA_20638

15088. active diffusion: D-glucitol [c]=>[e] (r_1223_3)
   ATP [cytoplasm] + H2O [cytoplasm] + D-glucitol [cytoplasm] -> H+ [cytoplasm] + ADP [cytoplasm] + phosphate [cytoplasm] + D-glucitol [extracellular]
   Genes: KLMA_40511

15089. symport: D-glucitol, H+ [e]<=>[c] (r_1336_19_fwd)
   H+ [extracellular] + D-glucitol [extracellular] -> H+ [cytoplasm] + D-glucitol [cytoplasm]
   Genes: KLMA_50363

15090. active diffusion: D-glucitol [c]=>[e] (r_1223_4)
   ATP [cytoplasm] + H2O [cytoplasm] + D-glucitol [cytoplasm] -> H+ [cytoplasm] + ADP [cytoplasm] + phosphate [cytoplasm] + D-glucitol [extracellular]
   Genes: KLMA_60198

15091. symport: D-glucitol, H+ [e]<=>[c] (r_1336_1_fwd)
   H+ [extracellular] + D-glucitol [extracellular] -> H+ [cytoplasm] + D-glucitol [cytoplasm]
   Genes: KLMA_10545

15092. active diffusion: D-glucitol [c]=>[e] (r_1223_5)
   ATP [cytoplasm] + H2O [cytoplasm] + D-glucitol [cytoplasm] -> H+ [cytoplasm] + ADP [cytoplasm] + phosphate [cytoplasm] + D-glucitol [extracellular]
   Genes: KLMA_70295

15093. symport: D-glucitol, H+ [e]<=>[c] (r_1336_20_fwd)
   H+ [extracellular] + D-glucitol [extracellular] -> H+ [cytoplasm] + D-glucitol [cytoplasm]
   Genes: KLMA_50364

15094. active diffusion: D-glucitol [c]=>[e] (r_1223_6)
   ATP [cytoplasm] + H2O [cytoplasm] + D-glucitol [cytoplasm] -> H+ [cytoplasm] + ADP [cytoplasm] + phosphate [cytoplasm] + D-glucitol [extracellular]
   Genes: KLMA_20626

15095. symport: D-glucitol, H+ [e]<=>[c] (r_1336_21_fwd)
   H+ [extracellular] + D-glucitol [extracellular] -> H+ [cytoplasm] + D-glucitol [cytoplasm]
   Genes: KLMA_60507

15096. active diffusion: D-glucitol [c]=>[e] (r_1223_7)
   ATP [cytoplasm] + H2O [cytoplasm] + D-glucitol [cytoplasm] -> H+ [cytoplasm] + ADP [cytoplasm] + phosphate [cytoplasm] + D-glucitol [extracellular]
   Genes: KLMA_20193

15097. symport: D-glucitol, H+ [e]<=>[c] (r_1336_22_fwd)
   H+ [extracellular] + D-glucitol [extracellular] -> H+ [cytoplasm] + D-glucitol [cytoplasm]
   Genes: KLMA_30607

15098. active diffusion: D-glucitol [c]=>[e] (r_1223_8)
   ATP [cytoplasm] + H2O [cytoplasm] + D-glucitol [cytoplasm] -> H+ [cytoplasm] + ADP [cytoplasm] + phosphate [cytoplasm] + D-glucitol [extracellular]
   Genes: KLMA_80337

15099. symport: D-glucitol, H+ [e]<=>[c] (r_1336_23_fwd)
   H+ [extracellular] + D-glucitol [extracellular] -> H+ [cytoplasm] + D-glucitol [cytoplasm]
   Genes: KLMA_60180

15100. active diffusion: D-glucitol [c]=>[e] (r_1223_9)
   ATP [cytoplasm] + H2O [cytoplasm] + D-glucitol [cytoplasm] -> H+ [cytoplasm] + ADP [cytoplasm] + phosphate [cytoplasm] + D-glucitol [extracellular]
   Genes: KLMA_50550

15101. symport: D-glucitol, H+ [e]<=>[c] (r_1336_24_fwd)
   H+ [extracellular] + D-glucitol [extracellular] -> H+ [cytoplasm] + D-glucitol [cytoplasm]
   Genes: KLMA_70145

15102. symport: D-glucitol, H+ [e]<=>[c] (r_1336_10_rvs)
   H+ [cytoplasm] + D-glucitol [cytoplasm] -> H+ [extracellular] + D-glucitol [extracellular]
   Genes: KLMA_50362

15103. symport: D-glucitol, H+ [e]<=>[c] (r_1336_25_fwd)
   H+ [extracellular] + D-glucitol [extracellular] -> H+ [cytoplasm] + D-glucitol [cytoplasm]
   Genes: KLMA_80101

15104. symport: D-glucitol, H+ [e]<=>[c] (r_1336_11_rvs)
   H+ [cytoplasm] + D-glucitol [cytoplasm] -> H+ [extracellular] + D-glucitol [extracellular]
   Genes: KLMA_20402

15105. symport: D-glucitol, H+ [e]<=>[c] (r_1336_2_fwd)
   H+ [extracellular] + D-glucitol [extracellular] -> H+ [cytoplasm] + D-glucitol [cytoplasm]
   Genes: KLMA_10546

15106. symport: D-glucitol, H+ [e]<=>[c] (r_1336_12_rvs)
   H+ [cytoplasm] + D-glucitol [cytoplasm] -> H+ [extracellular] + D-glucitol [extracellular]
   Genes: KLMA_20580

15107. symport: D-glucitol, H+ [e]<=>[c] (r_1336_3_fwd)
   H+ [extracellular] + D-glucitol [extracellular] -> H+ [cytoplasm] + D-glucitol [cytoplasm]
   Genes: KLMA_10547

15108. symport: D-glucitol, H+ [e]<=>[c] (r_1336_13_rvs)
   H+ [cytoplasm] + D-glucitol [cytoplasm] -> H+ [extracellular] + D-glucitol [extracellular]
   Genes: KLMA_70050

15109. symport: D-glucitol, H+ [e]<=>[c] (r_1336_4_fwd)
   H+ [extracellular] + D-glucitol [extracellular] -> H+ [cytoplasm] + D-glucitol [cytoplasm]
   Genes: KLMA_50032

15110. symport: D-glucitol, H+ [e]<=>[c] (r_1336_14_rvs)
   H+ [cytoplasm] + D-glucitol [cytoplasm] -> H+ [extracellular] + D-glucitol [extracellular]
   Genes: KLMA_20830

15111. symport: D-glucitol, H+ [e]<=>[c] (r_1336_5_fwd)
   H+ [extracellular] + D-glucitol [extracellular] -> H+ [cytoplasm] + D-glucitol [cytoplasm]
   Genes: KLMA_80389

15112. symport: D-glucitol, H+ [e]<=>[c] (r_1336_15_rvs)
   H+ [cytoplasm] + D-glucitol [cytoplasm] -> H+ [extracellular] + D-glucitol [extracellular]
   Genes: KLMA_30010

15113. symport: D-glucitol, H+ [e]<=>[c] (r_1336_6_fwd)
   H+ [extracellular] + D-glucitol [extracellular] -> H+ [cytoplasm] + D-glucitol [cytoplasm]
   Genes: KLMA_70003

15114. symport: D-glucitol, H+ [e]<=>[c] (r_1336_16_rvs)
   H+ [cytoplasm] + D-glucitol [cytoplasm] -> H+ [extracellular] + D-glucitol [extracellular]
   Genes: KLMA_30728

15115. symport: D-glucitol, H+ [e]<=>[c] (r_1336_7_fwd)
   H+ [extracellular] + D-glucitol [extracellular] -> H+ [cytoplasm] + D-glucitol [cytoplasm]
   Genes: KLMA_80273